One subsystem of REL (aakashsur/AG3C), a genome-scale metabolic model of Escherichia coli str. K-12 substr. MG1655: 52 reactions and 94 genes.

1. ATP synthase (four protons for one ATP) (periplasm), EC 3.6.3.14
   4 H+ [periplasm] + ADP [cytosol] + Phosphate [cytosol] <-> H2O [cytosol] + 3 H+ [cytosol] + ATP [cytosol]
   Genes: (atpI) and (atpE and atpF and atpB) and (atpH and atpA and atpD and atpG and atpC) or (atpE and atpF and atpB) and (atpH and atpA and atpD and atpG and atpC)

2. gamma-butyrobetainyl-CoA: carnitine CoA transferase, EC 2.8.3.21
   L-Carnitine + gamma-butyrobetainyl-CoA <-> gamma-butyrobetaine + L-Carnitinyl-CoA  (cytosol)
   Genes: caiB

3. carnitine-CoA racemase, EC 5.1.1
   L-Carnitinyl-CoA <-> D-carnitinyl-CoA  (cytosol)
   Genes: caiD

4. crotonobetainyl-CoA: carnitine CoA transferase, EC 2.8.3.21
   L-Carnitine + crotonobetainyl-CoA <-> crotonobetaine + L-Carnitinyl-CoA  (cytosol)
   Genes: caiB

5. Carnityl-CoA dehydratse, EC 4.2.1.149
   L-Carnitinyl-CoA <-> H2O + crotonobetainyl-CoA  (cytosol)
   Genes: caiD

6. Crotonobetaine-CoA Ligase
   crotonobetaine + Coenzyme A + ATP -> ADP + Phosphate + crotonobetainyl-CoA  (cytosol)
   Genes: caiC

7. Carnitine-CoA Ligase
   L-Carnitine + Coenzyme A + ATP -> L-Carnitinyl-CoA + ADP + Phosphate  (cytosol)
   Genes: caiC

8. D-Carnitine-CoA Ligase
   Coenzyme A + ATP + D-Carnitine -> ADP + Phosphate + D-carnitinyl-CoA  (cytosol)
   Genes: caiC

9. cytochrome oxidase bd (ubiquinol-8: 2 protons) (periplasm)
   Ubiquinol-8 [cytosol] + 0.5 O2 [cytosol] + 2 H+ [cytosol] -> H2O [cytosol] + 2 H+ [periplasm] + Ubiquinone-8 [cytosol]
   Genes: (appB and appC) or (cydA and cydB)

10. cytochrome oxidase bo3 (ubiquinol-8: 4 protons) (periplasm)
   Ubiquinol-8 [cytosol] + 0.5 O2 [cytosol] + 4 H+ [cytosol] -> H2O [cytosol] + 4 H+ [periplasm] + Ubiquinone-8 [cytosol]
   Genes: cyoA and cyoB and cyoD and cyoC

11. formate dehydrogenase (quinone-8) (periplasm)
   Ubiquinone-8 [cytosol] + Formate [periplasm] + 2 H+ [cytosol] -> H+ [periplasm] + Ubiquinol-8 [cytosol] + CO2 [cytosol]
   Genes: (fdoI and fdoG and fdoH) or (fdnI and fdnG and fdnH)

12. glycerol-3-phosphate dehydrogenase (ubiquinone-8)
   Ubiquinone-8 + Glycerol 3-phosphate -> Dihydroxyacetone phosphate + Ubiquinol-8  (cytosol)
   Genes: (glpB and glpA and glpC) or (glpD)

13. Glucose dehydrogenase (ubiquinone-8 as acceptor) (periplasm)
   Ubiquinone-8 [cytosol] + H2O [periplasm] + D-Glucose [periplasm] -> D-Gluconate [periplasm] + H+ [periplasm] + Ubiquinol-8 [cytosol]
   Genes: (yliI) or (gcd)

14. hydrogenase (ubiquinone-8: 2 protons) (periplasm)
   Ubiquinone-8 [cytosol] + H2 [cytosol] + 2 H+ [cytosol] -> 2 H+ [periplasm] + Ubiquinol-8 [cytosol]
   Genes: (hyaC and hyaA and hyaB) or (hycE and hycC and hycB and hycD and hycF and hycG) or (hybC and hybO)

15. D-lactate dehydrogenase
   Ubiquinone-8 + D-Lactate -> Pyruvate + Ubiquinol-8  (cytosol)
   Genes: dld

16. pyruvate oxidase
   H2O + Ubiquinone-8 + Pyruvate -> CO2 + Ubiquinol-8 + Acetate  (cytosol)
   Genes: poxB

17. L-Lactate dehydrogenase (ubiquinone), EC 1.1.2.3
   L-Lactate + Ubiquinone-8 -> Pyruvate + Ubiquinol-8  (cytosol)
   Genes: lldD

18. NADH dehydrogenase (ubiquinone-8 & 3 protons) (periplasm), EC 1.6.5.3
   Ubiquinone-8 [cytosol] + Nicotinamide adenine dinucleotide - reduced [cytosol] + 4 H+ [cytosol] -> 3 H+ [periplasm] + Ubiquinol-8 [cytosol] + Nicotinamide adenine dinucleotide [cytosol]
   Genes: nuoE and nuoF and nuoI and nuoB and nuoN and nuoG and nuoA and nuoH and nuoC and nuoM and nuoL and nuoJ and nuoK

19. NADH dehydrogenase (ubiquinone-8 )
   Ubiquinone-8 + Nicotinamide adenine dinucleotide - reduced + H+ -> Ubiquinol-8 + Nicotinamide adenine dinucleotide  (cytosol)
   Genes: ndh

20. NADPH Quinone Reductase (Ubiquinone-8)
   Ubiquinone-8 + H+ + Nicotinamide adenine dinucleotide phosphate - reduced -> Nicotinamide adenine dinucleotide phosphate + Ubiquinol-8  (cytosol)
   Genes: mdaB

21. NAD transhydrogenase, EC 1.6.1.1, 1.6.1.2, 1.6.1.3
   Nicotinamide adenine dinucleotide + Nicotinamide adenine dinucleotide phosphate - reduced -> Nicotinamide adenine dinucleotide phosphate + Nicotinamide adenine dinucleotide - reduced  (cytosol)
   Genes: (pntB and pntA) or (sthA)

22. Nitrate reductase (Ubiquinol-8) (periplasm)
   2 H+ [cytosol] + Nitrate [cytosol] + Ubiquinol-8 [cytosol] -> H2O [cytosol] + Ubiquinone-8 [cytosol] + Nitrite [cytosol] + 2 H+ [periplasm]
   Genes: (narH and narJ and narI and narG) or (narV and narW and narZ and narY)

23. nitrite Reductase (NADH), EC 1.7.1.15, 1.7.1.4
   Nitrite + 5 H+ + 3 Nicotinamide adenine dinucleotide - reduced -> 2 H2O + 3 Nicotinamide adenine dinucleotide + Ammonium  (cytosol)
   Genes: nirB and nirD

24. polyphosphate kinase
   Diphosphate + ATP <-> ADP + Inorganic triphosphate  (cytosol)
   Genes: ppk

25. polyphosphate kinase
   Phosphate + ATP <-> Diphosphate + ADP  (cytosol)
   Genes: ppk

26. quinol monooxygenase (Ubiquinol-8)
   Ubiquinol-8 + 2 O2 -> Ubiquinone-8 + 2 Superoxide anion + 2 H+  (cytosol)
   Genes: ygiN

27. succinate dehydrogenase (irreversible)
   Ubiquinone-8 + Succinate -> Fumarate + Ubiquinol-8  (cytosol)
   Genes: sdhD and sdhC and sdhA and sdhB

28. NAD(P) transhydrogenase (periplasm), EC 1.6.1.1
   Nicotinamide adenine dinucleotide phosphate [cytosol] + 2 H+ [periplasm] + Nicotinamide adenine dinucleotide - reduced [cytosol] -> 2 H+ [cytosol] + Nicotinamide adenine dinucleotide phosphate - reduced [cytosol] + Nicotinamide adenine dinucleotide [cytosol]
   Genes: pntB and pntA

29. thioredoxin reductase (NADPH), EC 1.6.4.5, 1.8.1.9
   Oxidized thioredoxin + Nicotinamide adenine dinucleotide phosphate - reduced + H+ -> Nicotinamide adenine dinucleotide phosphate + Reduced thioredoxin  (cytosol)
   Genes: (trxA) and (trxB) or (trxB) and (trxC)

30. cytochrome oxidase bd (menaquinol-8: 2 protons) (periplasm)
   0.5 O2 [cytosol] + Menaquinol 8 [cytosol] + 2 H+ [cytosol] -> H2O [cytosol] + 2 H+ [periplasm] + Menaquinone 8 [cytosol]
   Genes: appB and appC

31. Formate Dehydrogenase (menaquinone-8) (periplasm)
   Formate [periplasm] + Menaquinone 8 [cytosol] + 2 H+ [cytosol] -> CO2 [cytosol] + Menaquinol 8 [cytosol] + H+ [periplasm]
   Genes: (fdnI and fdnG and fdnH) or (fdoI and fdoG and fdoH)

32. Dimethyl sulfoxide reductase (Menaquinol 8)
   Menaquinol 8 + Dimethyl sulfoxide -> H2O + Menaquinone 8 + Dimethyl sulfide  (cytosol)
   Genes: (dmsA and dmsC and dmsB) or (ynfG and ynfE and ynfH and ynfF)

33. glycerol-3-phosphate dehydrogenase (menaquinone-8)
   Menaquinone 8 + Glycerol 3-phosphate -> Menaquinol 8 + Dihydroxyacetone phosphate  (cytosol)
   Genes: glpB and glpA and glpC

34. Dimethyl sulfoxide reductase (Menaquinol 8) (periplasm)
   Dimethyl sulfoxide [periplasm] + Menaquinol 8 [cytosol] -> H2O [periplasm] + Dimethyl sulfide [periplasm] + Menaquinone 8 [cytosol]
   Genes: torY and torZ

35. Hydrogenase (menaquinone8: 2 protons) (periplasm)
   H2 [cytosol] + Menaquinone 8 [cytosol] + 2 H+ [cytosol] -> 2 H+ [periplasm] + Menaquinol 8 [cytosol]
   Genes: (hyaC and hyaA and hyaB) or (hybC and hybO)

36. Nitrate reductase (Menaquinol-8) (periplasm)
   Nitrate [cytosol] + Menaquinol 8 [cytosol] + 2 H+ [cytosol] -> H2O [cytosol] + Menaquinone 8 [cytosol] + Nitrite [cytosol] + 2 H+ [periplasm]
   Genes: (narH and narJ and narI and narG) or (narV and narW and narZ and narY)

37. L-Lactate dehydrogenase (menaquinone), EC 1.1.2.3
   L-Lactate + Menaquinone 8 -> Menaquinol 8 + Pyruvate  (cytosol)
   Genes: lldD

38. quinol monooxygenase (menaquinol 8)
   2 O2 + Menaquinol 8 -> Menaquinone 8 + 2 H+ + 2 Superoxide anion  (cytosol)
   Genes: ygiN

39. NADH dehydrogenase (menaquinone-8 & 0 protons)
   Menaquinone 8 + H+ + Nicotinamide adenine dinucleotide - reduced -> Nicotinamide adenine dinucleotide + Menaquinol 8  (cytosol)
   Genes: ndh

40. Trimethylamine N-oxide reductase (menaquinol 8)
   Menaquinol 8 + Trimethylamine N-oxide + H+ -> H2O + trimethylamine + Menaquinone 8  (cytosol)
   Genes: (dmsA and dmsC and dmsB) or (ynfG and ynfE and ynfH and ynfF)

41. NADH dehydrogenase (menaquinone-8 & 3 protons) (periplasm), EC 1.6.5.3
   Nicotinamide adenine dinucleotide - reduced [cytosol] + Menaquinone 8 [cytosol] + 4 H+ [cytosol] -> 3 H+ [periplasm] + Menaquinol 8 [cytosol] + Nicotinamide adenine dinucleotide [cytosol]
   Genes: nuoE and nuoF and nuoI and nuoB and nuoN and nuoG and nuoA and nuoH and nuoC and nuoM and nuoL and nuoJ and nuoK

42. Trimethylamine N-oxide reductase (menaquinol 8) (periplasm)
   H+ [periplasm] + Trimethylamine N-oxide [periplasm] + Menaquinol 8 [cytosol] -> Menaquinone 8 [cytosol] + H2O [periplasm] + trimethylamine [periplasm]
   Genes: (torY and torZ) or (torA and torC)

43. NADPH Quinone Reductase (Menaquinone-8)
   Nicotinamide adenine dinucleotide phosphate - reduced + Menaquinone 8 + H+ -> Nicotinamide adenine dinucleotide phosphate + Menaquinol 8  (cytosol)
   Genes: mdaB

44. Dimethyl sulfoxide reductase (Demethylmenaquinol 8)
   2-Demethylmenaquinol 8 + Dimethyl sulfoxide -> H2O + 2-Demethylmenaquinone 8 + Dimethyl sulfide  (cytosol)
   Genes: dmsA and dmsC and dmsB

45. glycerol-3-phosphate dehydrogenase (demethylmenaquinone-8), EC 1.1.99.5
   2-Demethylmenaquinone 8 + Glycerol 3-phosphate -> 2-Demethylmenaquinol 8 + Dihydroxyacetone phosphate  (cytosol)
   Genes: glpB and glpA and glpC

46. Dimethyl sulfoxide reductase (Demethylmenaquinol 8) (periplasm)
   2-Demethylmenaquinol 8 [cytosol] + Dimethyl sulfoxide [periplasm] -> Dimethyl sulfide [periplasm] + H2O [periplasm] + 2-Demethylmenaquinone 8 [cytosol]
   Genes: torY and torZ

47. Hydrogenase (Demethylmenaquinone-8: 2 protons) (periplasm), EC 1.18.99.1
   H2 [cytosol] + 2 H+ [cytosol] + 2-Demethylmenaquinone 8 [cytosol] -> 2-Demethylmenaquinol 8 [cytosol] + 2 H+ [periplasm]
   Genes: (hyaC and hyaA and hyaB) or (hybC and hybO)

48. Trimethylamine N-oxide reductase (demethylmenaquinol 8)
   H+ + 2-Demethylmenaquinol 8 + Trimethylamine N-oxide -> H2O + trimethylamine + 2-Demethylmenaquinone 8  (cytosol)
   Genes: dmsA and dmsC and dmsB

49. NADH dehydrogenase (demethylmenaquinone-8 & 3 protons) (periplasm), EC 1.6.5.3
   2-Demethylmenaquinone 8 [cytosol] + Nicotinamide adenine dinucleotide - reduced [cytosol] + 4 H+ [cytosol] -> 2-Demethylmenaquinol 8 [cytosol] + 3 H+ [periplasm] + Nicotinamide adenine dinucleotide [cytosol]
   Genes: nuoE and nuoF and nuoI and nuoB and nuoN and nuoG and nuoA and nuoH and nuoC and nuoM and nuoL and nuoJ and nuoK

50. Trimethylamine N-oxide reductase (demethylmenaquinol 8) (periplasm)
   2-Demethylmenaquinol 8 [cytosol] + H+ [periplasm] + Trimethylamine N-oxide [periplasm] -> H2O [periplasm] + trimethylamine [periplasm] + 2-Demethylmenaquinone 8 [cytosol]
   Genes: (torY and torZ) or (torA and torC)

51. NADH dehydrogenase (demethylmenaquinone-8 & 0 protons)
   H+ + 2-Demethylmenaquinone 8 + Nicotinamide adenine dinucleotide - reduced -> 2-Demethylmenaquinol 8 + Nicotinamide adenine dinucleotide  (cytosol)
   Genes: ndh

52. NADPH Quinone Reductase (2-Demethylmenaquinone-8)
   Nicotinamide adenine dinucleotide phosphate - reduced + H+ + 2-Demethylmenaquinone 8 -> 2-Demethylmenaquinol 8 + Nicotinamide adenine dinucleotide phosphate  (cytosol)
   Genes: mdaB

Subsystem: Oxidative Phosphorylation